Peptidoglycan biosynthesis - Verrucosispora sp. TAA-831
KEGG pathway vet00550
Organism: Verrucosispora sp. TAA-831 (Prokaryotes > Bacteria > Actinomycetota > Micromonospora)
Derived from the reference map by orthology, which does not show that the pathway is active here.
Only part of this genome's gene assignments is listed here.
Class: Metabolism > Glycan biosynthesis and metabolism

[Reactions]
- UDP-N-acetyl-alpha-D-glucosamine => UDP-N-acetyl-3-(1-carboxyvinyl)-D-glucosamine. Phosphoenolpyruvate + UDP-N-acetyl-alpha-D-glucosamine <=> UDP-N-acetyl-3-(1-carboxyvinyl)-D-glucosamine + Orthophosphate (R00660, EC 2.5.1.7). Catalysed by UDP-N-acetylglucosamine 1-carboxyvinyltransferase: murA (ACQVFL_05970), murA (ACQVFL_22670), murA (ACQVFL_24810).
- UDP-N-acetyl-3-(1-carboxyvinyl)-D-glucosamine => UDP-N-acetylmuramate. UDP-N-acetylmuramate + NAD+ <=> UDP-N-acetyl-3-(1-carboxyvinyl)-D-glucosamine + NADH + H+ (R03191, EC 1.3.1.98). Catalysed by UDP-N-acetylmuramate dehydrogenase: ACQVFL_27185.
- UDPMurNAc(oyl-L-Ala-D-gamma-Glu-L-Lys-D-Ala-D-Ala) + di-trans,poly-cis-Undecaprenyl phosphate => MurAc(oyl-L-Ala-D-gamma-Glu-L-Lys-D-Ala-D-Ala)-diphospho-undecaprenol. UDPMurNAc(oyl-L-Ala-D-gamma-Glu-L-Lys-D-Ala-D-Ala) + di-trans,poly-cis-Undecaprenyl phosphate <=> UMP + MurAc(oyl-L-Ala-D-gamma-Glu-L-Lys-D-Ala-D-Ala)-diphospho-undecaprenol (R05629, EC 2.7.8.13). Catalysed by phospho-N-acetylmuramoyl-pentapeptide-transferase: mraY (ACQVFL_22215).
- MurAc(oyl-L-Ala-D-gamma-Glu-L-Lys-D-Ala-D-Ala)-diphospho-undecaprenol => Undecaprenyl-diphospho-N-acetylmuramoyl-(N-acetylglucosamine)-L-alanyl-gamma-D-glutamyl-L-lysyl-D-alanyl-D-alanine. MurAc(oyl-L-Ala-D-gamma-Glu-L-Lys-D-Ala-D-Ala)-diphospho-undecaprenol + UDP-N-acetyl-alpha-D-glucosamine <=> Undecaprenyl-diphospho-N-acetylmuramoyl-(N-acetylglucosamine)-L-alanyl-gamma-D-glutamyl-L-lysyl-D-alanyl-D-alanine + UDP (R05662, EC 2.4.1.227). Catalysed by UDP-N-acetylglucosamine--N-acetylmuramyl-(pentapeptide) pyrophosphoryl-undecaprenol N-acetylglucosamine transferase: murG (ACQVFL_22205).
- UDP-N-acetylmuramoyl-L-alanyl-D-glutamyl-6-carboxy-L-lysyl-D-alanyl-D-alanine + di-trans,poly-cis-Undecaprenyl phosphate => Undecaprenyl-diphospho-N-acetylmuramoyl-L-alanyl-D-glutamyl-meso-2,6-diaminopimeloyl-D-alanyl-D-alanine. UDP-N-acetylmuramoyl-L-alanyl-D-glutamyl-6-carboxy-L-lysyl-D-alanyl-D-alanine + di-trans,poly-cis-Undecaprenyl phosphate <=> UMP + Undecaprenyl-diphospho-N-acetylmuramoyl-L-alanyl-D-glutamyl-meso-2,6-diaminopimeloyl-D-alanyl-D-alanine (R05630, EC 2.7.8.13). Catalysed by phospho-N-acetylmuramoyl-pentapeptide-transferase: mraY.
- Undecaprenyl-diphospho-N-acetylmuramoyl-L-alanyl-D-glutamyl-meso-2,6-diaminopimeloyl-D-alanyl-D-alanine => Undecaprenyl-diphospho-N-acetylmuramoyl-(N-acetylglucosamine)-L-alanyl-D-glutamyl-meso-2,6-diaminopimeloyl-D-alanyl-D-alanine. Undecaprenyl-diphospho-N-acetylmuramoyl-L-alanyl-D-glutamyl-meso-2,6-diaminopimeloyl-D-alanyl-D-alanine + UDP-N-acetyl-alpha-D-glucosamine <=> Undecaprenyl-diphospho-N-acetylmuramoyl-(N-acetylglucosamine)-L-alanyl-D-glutamyl-meso-2,6-diaminopimeloyl-D-alanyl-D-alanine + UDP (R05032, EC 2.4.1.227). Catalysed by UDP-N-acetylglucosamine--N-acetylmuramyl-(pentapeptide) pyrophosphoryl-undecaprenol N-acetylglucosamine transferase: murG.
- UDP-N-acetylmuramoyl-L-alanine => UDP-N-acetyl-alpha-D-muramoyl-L-alanyl-L-glutamate. ATP + UDP-N-acetylmuramoyl-L-alanine + L-Glutamate <=> ADP + Orthophosphate + UDP-N-acetyl-alpha-D-muramoyl-L-alanyl-L-glutamate (R12272, EC 6.3.2.53). Catalysed by UDP-N-acetylmuramoyl-L-alanine---L-glutamate ligase: murD (ACQVFL_21075).
- UDP-N-acetyl-3-(1-carboxyvinyl)-D-glucosamine => UDP-N-acetylmuramate. UDP-N-acetylmuramate + NADP+ <=> UDP-N-acetyl-3-(1-carboxyvinyl)-D-glucosamine + NADPH + H+ (R03192, EC 1.3.1.98). Catalysed by UDP-N-acetylmuramate dehydrogenase: ACQVFL_27185.
